Biosynthesis of cofactors - Hydrogenophilus thermoluteolus (part 1 of 2)
KEGG pathway htl01240
Organism: Hydrogenophilus thermoluteolus (Prokaryotes > Bacteria > other Pseudomonadota > Hydrogenophilus)
Projected from a reference pathway through KEGG orthologs, so not all of it need apply to this organism.
Class: Pathway map

## Heme biosynthesis, plants and bacteria, glutamate => heme (module M00121, complete in this genome)
Step 1: L-Glutamate => L-Glutamyl-tRNA(Glu). tRNA(Glu) + L-Glutamate + ATP <=> L-Glutamyl-tRNA(Glu) + Diphosphate + AMP (R05578, EC 6.1.1.17). Catalysed by glutamyl-tRNA synthetase: gltX (HPTL_0854).
Step 2: L-Glutamyl-tRNA(Glu) => (S)-4-Amino-5-oxopentanoate. L-Glutamyl-tRNA(Glu) + NADPH + H+ <=> (S)-4-Amino-5-oxopentanoate + tRNA(Glu) + NADP+ (R04109, EC 1.2.1.70). Catalysed by glutamyl-tRNA reductase: HPTL_0559.
Step 3: (S)-4-Amino-5-oxopentanoate => 5-Aminolevulinate. 5-Aminolevulinate <=> (S)-4-Amino-5-oxopentanoate (R02272, EC 5.4.3.8). Catalysed by glutamate-1-semialdehyde 2,1-aminomutase: HPTL_1802.
Step 4: 5-Aminolevulinate => Porphobilinogen. 2 5-Aminolevulinate <=> Porphobilinogen + 2 H2O (R00036, EC 4.2.1.24). Catalysed by porphobilinogen synthase: HPTL_1659.
Step 5: Porphobilinogen => Hydroxymethylbilane. 4 Porphobilinogen + H2O <=> Hydroxymethylbilane + 4 Ammonia (R00084, EC 2.5.1.61). Catalysed by hydroxymethylbilane synthase: hemC (HPTL_0295).
Step 6: Hydroxymethylbilane => Uroporphyrinogen III. Hydroxymethylbilane <=> Uroporphyrinogen III + H2O (R03165, EC 4.2.1.75). Catalysed by uroporphyrinogen-III synthase: hemD (HPTL_0296).
Step 7: Uroporphyrinogen III => Coproporphyrinogen III. Uroporphyrinogen III <=> Coproporphyrinogen III + 4 CO2 (R03197, EC 4.1.1.37). Catalysed by uroporphyrinogen decarboxylase: HPTL_2072.
Step 8: Coproporphyrinogen III => Protoporphyrinogen IX. Coproporphyrinogen III + Oxygen <=> Protoporphyrinogen IX + 2 CO2 + 2 H2O (R03220, EC 1.3.3.3). Catalysed by coproporphyrinogen III oxidase: hemF (HPTL_1261). Alternatively: Coproporphyrinogen III + 2 S-Adenosyl-L-methionine <=> Protoporphyrinogen IX + 2 CO2 + 2 L-Methionine + 2 5'-Deoxyadenosine (R06895, EC 1.3.98.3). Catalysed by oxygen-independent coproporphyrinogen III oxidase: hemN (HPTL_0637).
Step 9: Protoporphyrinogen IX => Protoporphyrin. Protoporphyrinogen IX + 3 Acceptor <=> Protoporphyrin + 3 Reduced acceptor (R12605, EC 1.3.99.-). Catalysed by protoporphyrinogen IX oxidase: HPTL_1736.
Step 10: Protoporphyrin => Heme. Protoporphyrin + Fe2+ <=> Heme + 2 H+ (R00310, EC 4.98.1.1). Catalysed by protoporphyrin/coproporphyrin ferrochelatase: hemH (HPTL_1198).

## Cobalamin biosynthesis, cobyrinate a,c-diamide => cobalamin (module M00122, complete in this genome)
Step 1: Cob(II)yrinate a,c diamide => Adenosyl cobyrinate a,c diamide. 2 ATP + 2 Cob(II)yrinate a,c diamide + [Reduced NADPH---hemoprotein reductase] <=> 2 Triphosphate + 2 Adenosyl cobyrinate a,c diamide + [Oxidized NADPH---hemoprotein reductase] (R12184, EC 2.5.1.17). Catalysed by cob(I)alamin adenosyltransferase: HPTL_0699; cob(I)alamin adenosyltransferase: HPTL_1939.
Step 2: Adenosyl cobyrinate a,c diamide => Adenosyl cobyrinate hexaamide. Adenosyl cobyrinate a,c diamide + 4 L-Glutamine + 4 ATP + 4 H2O <=> Adenosyl cobyrinate hexaamide + 4 L-Glutamate + 4 Orthophosphate + 4 ADP (R05225, EC 6.3.5.10). Catalysed by adenosylcobyric acid synthase: cobQ (HPTL_1886).
Step 3: Adenosyl cobyrinate hexaamide => Adenosyl cobinamide. ATP + Adenosyl cobyrinate hexaamide + (R)-1-Aminopropan-2-ol <=> ADP + Orthophosphate + Adenosyl cobinamide (R07302, EC 6.3.1.10). Catalysed by cobalamin biosynthesis protein CobC: HPTL_1889; adenosylcobinamide-phosphate synthase: cobD (HPTL_1888).
Step 4: Adenosyl cobinamide => Adenosyl cobinamide phosphate. Adenosyl cobinamide + ATP <=> Adenosyl cobinamide phosphate + ADP (R05221, EC 2.7.1.156). Catalysed by adenosylcobinamide kinase / adenosylcobinamide-phosphate guanylyltransferase: HPTL_1959. Alternatively: Adenosyl cobinamide + GTP <=> Adenosyl cobinamide phosphate + GDP (R06558, EC 2.7.1.156). Catalysed by adenosylcobinamide kinase / adenosylcobinamide-phosphate guanylyltransferase: HPTL_1959.
Alternative to steps 3-4: Adenosyl cobyrinate hexaamide => Adenosyl cobinamide phosphate. Adenosyl cobyrinate hexaamide + D-1-Aminopropan-2-ol O-phosphate + ATP <=> Adenosyl cobinamide phosphate + ADP + Orthophosphate (R06529, EC 6.3.1.10). Catalysed by cobalamin biosynthesis protein CobC: HPTL_1889; adenosylcobinamide-phosphate synthase: cobD.
Step 5: Adenosyl cobinamide phosphate => Adenosine-GDP-cobinamide. Adenosyl cobinamide phosphate + GTP <=> Adenosine-GDP-cobinamide + Diphosphate (R05222, EC 2.7.7.62). Catalysed by adenosylcobinamide kinase / adenosylcobinamide-phosphate guanylyltransferase: HPTL_1959.
Step 6: New starting compound: Dimethylbenzimidazole => N1-(5-Phospho-alpha-D-ribosyl)-5,6-dimethylbenzimidazole. Nicotinate D-ribonucleotide + Dimethylbenzimidazole <=> Nicotinate + N1-(5-Phospho-alpha-D-ribosyl)-5,6-dimethylbenzimidazole + H+ (R04148, EC 2.4.2.21). Catalysed by nicotinate-nucleotide--dimethylbenzimidazole phosphoribosyltransferase: HPTL_1960.
Step 7: N1-(5-Phospho-alpha-D-ribosyl)-5,6-dimethylbenzimidazole => alpha-Ribazole. N1-(5-Phospho-alpha-D-ribosyl)-5,6-dimethylbenzimidazole + H2O <=> alpha-Ribazole + Orthophosphate (R04594, EC 3.1.3.73). Catalysed by alpha-ribazole phosphatase: HPTL_1962.
Step 8: Adenosine-GDP-cobinamide + alpha-Ribazole => Cobamide coenzyme. Cobamide coenzyme + GMP <=> Adenosine-GDP-cobinamide + alpha-Ribazole (R05223, EC 2.7.8.26). Catalysed by adenosylcobinamide-GDP ribazoletransferase: HPTL_1961.

## Pimeloyl-ACP biosynthesis, BioC-BioH pathway, malonyl-ACP => pimeloyl-ACP (module M00572, complete in this genome)
Step 1: Malonyl-[acyl-carrier protein] => Malonyl-[acp] methyl ester. S-Adenosyl-L-methionine + Malonyl-[acyl-carrier protein] <=> S-Adenosyl-L-homocysteine + Malonyl-[acp] methyl ester (R09543, EC 2.1.1.197). Catalysed by malonyl-CoA O-methyltransferase: bioC (HPTL_1307), HPTL_1657.
Step 2: Malonyl-[acp] methyl ester => 3-Ketoglutaryl-[acp] methyl ester. Malonyl-[acp] methyl ester + Malonyl-[acyl-carrier protein] <=> 3-Ketoglutaryl-[acp] methyl ester + CO2 + Acyl-carrier protein (R10115, EC 2.3.1.179). Catalysed by 3-oxoacyl-[acyl-carrier-protein] synthase II: HPTL_0350.
Step 3: 3-Ketoglutaryl-[acp] methyl ester => 3-Hydroxyglutaryl-[acp] methyl ester. 3-Ketoglutaryl-[acp] methyl ester + NADPH + H+ <=> 3-Hydroxyglutaryl-[acp] methyl ester + NADP+ (R10116, EC 1.1.1.100). Catalysed by 3-oxoacyl-[acyl-carrier protein] reductase: HPTL_0348.
Step 4: 3-Hydroxyglutaryl-[acp] methyl ester => Enoylglutaryl-[acp] methyl ester. 3-Hydroxyglutaryl-[acp] methyl ester <=> Enoylglutaryl-[acp] methyl ester + H2O (R10117, EC 4.2.1.59). Catalysed by 3-hydroxyacyl-[acyl-carrier-protein] dehydratase: HPTL_0868.
Step 5: Enoylglutaryl-[acp] methyl ester => Glutaryl-[acp] methyl ester. Enoylglutaryl-[acp] methyl ester + NADPH + H+ <=> Glutaryl-[acp] methyl ester + NADP+ (R10118, EC 1.3.1.10). Catalysed by enoyl-[acyl-carrier protein] reductase I: fabI (HPTL_1159).
Step 6: Glutaryl-[acp] methyl ester => 3-Ketopimeloyl-[acp] methyl ester. Glutaryl-[acp] methyl ester + Malonyl-[acyl-carrier protein] <=> 3-Ketopimeloyl-[acp] methyl ester + CO2 + Acyl-carrier protein (R10119, EC 2.3.1.179). Catalysed by 3-oxoacyl-[acyl-carrier-protein] synthase II: HPTL_0350.
Step 7: 3-Ketopimeloyl-[acp] methyl ester => 3-Hydroxypimeloyl-[acp] methyl ester. 3-Ketopimeloyl-[acp] methyl ester + NADPH + H+ <=> 3-Hydroxypimeloyl-[acp] methyl ester + NADP+ (R10120, EC 1.1.1.100). Catalysed by 3-oxoacyl-[acyl-carrier protein] reductase: HPTL_0348.
Step 8: 3-Hydroxypimeloyl-[acp] methyl ester => Enoylpimeloyl-[acp] methyl ester. 3-Hydroxypimeloyl-[acp] methyl ester <=> Enoylpimeloyl-[acp] methyl ester + H2O (R10121, EC 4.2.1.59). Catalysed by 3-hydroxyacyl-[acyl-carrier-protein] dehydratase: HPTL_0868.
Step 9: Enoylpimeloyl-[acp] methyl ester => Pimeloyl-[acyl-carrier protein] methyl ester. Enoylpimeloyl-[acp] methyl ester + NADPH + H+ <=> Pimeloyl-[acyl-carrier protein] methyl ester + NADP+ (R10122, EC 1.3.1.10). Catalysed by enoyl-[acyl-carrier protein] reductase I: fabI.
Step 10: Pimeloyl-[acyl-carrier protein] methyl ester => Pimeloyl-[acyl-carrier protein]. Pimeloyl-[acyl-carrier protein] methyl ester + H2O <=> Pimeloyl-[acyl-carrier protein] + Methanol (R09725, EC 3.1.1.85). Catalysed by pimeloyl-[acyl-carrier protein] methyl ester esterase: HPTL_1201.

## Pyrimidine ribonucleotide biosynthesis, UMP => UDP/UTP,CDP/CTP (module M00052, complete in this genome)
Step 1: UMP <=> UDP. ATP + UMP <=> ADP + UDP (R00158, EC 2.7.4.22). Catalysed by uridylate kinase: HPTL_0859.
Step 2: UDP <=> UTP. ATP + UDP <=> ADP + UTP (R00156, EC 2.7.4.6). Catalysed by nucleoside-diphosphate kinase: ndk (HPTL_0423).
Step 3: UTP => CTP. ATP + UTP + Ammonia <=> ADP + Orthophosphate + CTP (R00571, EC 6.3.4.2). Catalysed by CTP synthase: HPTL_1581. Alternatively: ATP + UTP + L-Glutamine + H2O <=> ADP + Orthophosphate + CTP + L-Glutamate (R00573, EC 6.3.4.2). Catalysed by CTP synthase: HPTL_1581.
Step 4: CTP <=> CDP. ATP + CDP <=> ADP + CTP (R00570, EC 2.7.4.6). Catalysed by nucleoside-diphosphate kinase: ndk.

## NAD biosynthesis, aspartate => quinolinate => NAD (module M00115, complete in this genome)
Step 1: L-Aspartate => Iminoaspartate. L-Aspartate + Oxygen <=> Iminoaspartate + Hydrogen peroxide (R00481, EC 1.4.3.16). Catalysed by L-aspartate oxidase: HPTL_0352.
Step 2: Iminoaspartate => Quinolinate. Quinolinate + 2 H2O + Orthophosphate <=> Iminoaspartate + Glycerone phosphate (R04292, EC 2.5.1.72). Catalysed by quinolinate synthase: nadA (HPTL_1977).
Step 3: Quinolinate => Nicotinate D-ribonucleotide. Nicotinate D-ribonucleotide + Diphosphate + CO2 <=> Quinolinate + 5-Phospho-alpha-D-ribose 1-diphosphate (R03348, EC 2.4.2.19). Catalysed by nicotinate-nucleotide pyrophosphorylase (carboxylating): nadC (HPTL_1036).
Step 4: Nicotinate D-ribonucleotide => Deamino-NAD+. ATP + Nicotinate D-ribonucleotide <=> Diphosphate + Deamino-NAD+ (R03005, EC 2.7.7.18). Catalysed by nicotinate-nucleotide adenylyltransferase: HPTL_0221.
Step 5: Deamino-NAD+ => NAD+. ATP + Deamino-NAD+ + L-Glutamine + H2O <=> AMP + Diphosphate + NAD+ + L-Glutamate (R00257, EC 6.3.5.1). Catalysed by NAD+ synthase (glutamine-hydrolysing): HPTL_0640.

## Coenzyme A biosynthesis, pantothenate => CoA (module M00120, complete in this genome)
Step 1: Pantothenate => D-4'-Phosphopantothenate. ATP + Pantothenate <=> ADP + D-4'-Phosphopantothenate (R03018, EC 2.7.1.33). Catalysed by biotin---[acetyl-CoA-carboxylase] ligase / type III pantothenate kinase: HPTL_0549.
Step 2: D-4'-Phosphopantothenate => (R)-4'-Phosphopantothenoyl-L-cysteine. CTP + D-4'-Phosphopantothenate + L-Cysteine <=> CMP + Diphosphate + (R)-4'-Phosphopantothenoyl-L-cysteine (R04231, EC 6.3.2.5). Catalysed by phosphopantothenoylcysteine decarboxylase / phosphopantothenate---cysteine ligase: HPTL_0802.
Step 3: (R)-4'-Phosphopantothenoyl-L-cysteine => Pantetheine 4'-phosphate. (R)-4'-Phosphopantothenoyl-L-cysteine <=> Pantetheine 4'-phosphate + CO2 (R03269, EC 4.1.1.36). Catalysed by phosphopantothenoylcysteine decarboxylase / phosphopantothenate---cysteine ligase: HPTL_0802.
Step 4: Pantetheine 4'-phosphate => Dephospho-CoA. ATP + Pantetheine 4'-phosphate <=> Diphosphate + Dephospho-CoA (R03035, EC 2.7.7.3). Catalysed by pantetheine-phosphate adenylyltransferase: HPTL_1630.
Step 5: Dephospho-CoA => CoA. ATP + Dephospho-CoA <=> ADP + CoA (R00130, EC 2.7.1.24). Catalysed by dephospho-CoA kinase: coaE (HPTL_0546).

## Biotin biosynthesis, pimeloyl-ACP/CoA => biotin (module M00123, complete in this genome)
Step 1: Pimeloyl-[acyl-carrier protein] => 8-Amino-7-oxononanoate. Pimeloyl-[acyl-carrier protein] + L-Alanine <=> 8-Amino-7-oxononanoate + Acyl-carrier protein + CO2 (R10124, EC 2.3.1.47). Catalysed by 8-amino-7-oxononanoate synthase: bioF (HPTL_1306).
Step 2: New starting compound: Pimeloyl-CoA => 8-Amino-7-oxononanoate. Pimeloyl-CoA + L-Alanine <=> 8-Amino-7-oxononanoate + CoA + CO2 (R03210, EC 2.3.1.47). Catalysed by 8-amino-7-oxononanoate synthase: bioF.
Step 3: 8-Amino-7-oxononanoate => 7,8-Diaminononanoate. S-Adenosyl-L-methionine + 8-Amino-7-oxononanoate <=> S-Adenosyl-4-methylthio-2-oxobutanoate + 7,8-Diaminononanoate (R03231, EC 2.6.1.62). Catalysed by adenosylmethionine---8-amino-7-oxononanoate aminotransferase: bioA (HPTL_1305).
Step 4: 7,8-Diaminononanoate => Dethiobiotin. ATP + 7,8-Diaminononanoate + CO2 <=> ADP + Orthophosphate + Dethiobiotin (R03182, EC 6.3.3.3). Catalysed by dethiobiotin synthetase: bioD (HPTL_1309).
Step 5: Dethiobiotin => Biotin. Dethiobiotin + Sulfur donor + 2 S-Adenosyl-L-methionine + 2 e- + 2 H+ <=> Biotin + 2 L-Methionine + 2 5'-Deoxyadenosine (R01078, EC 2.8.1.6). Catalysed by biotin synthase: bioB (HPTL_1304).

## Molybdenum cofactor biosynthesis, GTP => molybdenum cofactor (module M00880, complete in this genome)
Step 1: GTP => (8S)-3',8-Cyclo-7,8-dihydroguanosine 5'-triphosphate. GTP + S-Adenosyl-L-methionine + Reduced acceptor <=> (8S)-3',8-Cyclo-7,8-dihydroguanosine 5'-triphosphate + 5'-Deoxyadenosine + L-Methionine + Acceptor (R09394, EC 4.1.99.22). Catalysed by GTP 3',8-cyclase: moaA (HPTL_1231).
Step 2: (8S)-3',8-Cyclo-7,8-dihydroguanosine 5'-triphosphate => Precursor Z. (8S)-3',8-Cyclo-7,8-dihydroguanosine 5'-triphosphate + H2O <=> Precursor Z + Diphosphate (R11372, EC 4.6.1.17). Catalysed by cyclic pyranopterin monophosphate synthase: moaC (HPTL_1464).
Step 3: Precursor Z => Molybdopterin. Precursor Z + 2 Thiocarboxy-[sulfur-carrier protein] <=> Molybdopterin + 2 Sulfur-carrier protein (R09395, EC 2.8.1.12). Catalysed by molybdopterin synthase catalytic subunit: HPTL_0592.
Step 4: Molybdopterin => Adenylated molybdopterin. ATP + Molybdopterin <=> Diphosphate + Adenylated molybdopterin (R09726, EC 2.7.7.75). Catalysed by molybdopterin adenylyltransferase: HPTL_0697.
Step 5: Adenylated molybdopterin => Molybdoenzyme molybdenum cofactor. Adenylated molybdopterin + Molybdate <=> Molybdoenzyme molybdenum cofactor + AMP + H2O (R09735, EC 2.10.1.1). Catalysed by molybdopterin molybdotransferase: HPTL_0590, HPTL_1664.

## Adenine ribonucleotide biosynthesis, IMP => ADP,ATP (module M00049, complete in this genome)
Step 1: IMP => N6-(1,2-Dicarboxyethyl)-AMP. GTP + IMP + L-Aspartate <=> GDP + Orthophosphate + N6-(1,2-Dicarboxyethyl)-AMP (R01135, EC 6.3.4.4). Catalysed by adenylosuccinate synthase: purA (HPTL_0437).
Step 2: N6-(1,2-Dicarboxyethyl)-AMP => AMP. N6-(1,2-Dicarboxyethyl)-AMP <=> Fumarate + AMP (R01083, EC 4.3.2.2). Catalysed by adenylosuccinate lyase: HPTL_0782.
Step 3: AMP => ADP. ATP + AMP <=> 2 ADP (R00127, EC 2.7.4.3). Catalysed by adenylate kinase: adk (HPTL_1516).
Step 4: ADP => ATP. ATP + NDP <=> ADP + Nucleoside triphosphate (R00331, EC 2.7.4.6). Catalysed by nucleoside-diphosphate kinase: ndk.

## Lipoic acid biosynthesis, plants and bacteria, octanoyl-ACP => dihydrolipoyl-E2/H (module M00881, complete in this genome)
Step 1: Octanoyl-[acp] => [Lipoyl-carrier protein E2]-N6-octanoyl-L-lysine. Octanoyl-[acp] + Lipoyl-carrier protein E2 <=> [Lipoyl-carrier protein E2]-N6-octanoyl-L-lysine + Acyl-carrier protein (R12427, EC 2.3.1.181). Catalysed by lipoyl(octanoyl) transferase: lipB (HPTL_0109).
Step 2: [Lipoyl-carrier protein E2]-N6-octanoyl-L-lysine => Enzyme N6-(dihydrolipoyl)lysine. [Lipoyl-carrier protein E2]-N6-octanoyl-L-lysine + [Fe-S] cluster scaffold protein carrying a [4Fe-4S]2+ cluster + 2 S-Adenosyl-L-methionine + 2 Reduced [2Fe-2S] ferredoxin + 8 H+ <=> Enzyme N6-(dihydrolipoyl)lysine + [Fe-S] cluster scaffold protein + 2 Hydrogen sulfide + 4 Fe2+ + 2 L-Methionine + 2 5'-Deoxyadenosine + 2 Oxidized [2Fe-2S] ferredoxin (R12423, EC 2.8.1.8). Catalysed by lipoyl synthase: lipA (HPTL_0110).
Step 3: From the substrate of step 1: Octanoyl-[acp] => [Glycine cleavage system H]-N6-octanoyl-L-lysine. Octanoyl-[acp] + Glycine cleavage system H <=> [Glycine cleavage system H]-N6-octanoyl-L-lysine + Acyl-carrier protein (R12428, EC 2.3.1.181). Catalysed by lipoyl(octanoyl) transferase: lipB.
Step 4: [Glycine cleavage system H]-N6-octanoyl-L-lysine => Dihydrolipoylprotein. [Glycine cleavage system H]-N6-octanoyl-L-lysine + [Fe-S] cluster scaffold protein carrying a [4Fe-4S]2+ cluster + 2 S-Adenosyl-L-methionine + 2 Reduced [2Fe-2S] ferredoxin + 8 H+ <=> Dihydrolipoylprotein + [Fe-S] cluster scaffold protein + 2 Hydrogen sulfide + 4 Fe2+ + 2 L-Methionine + 2 5'-Deoxyadenosine + 2 Oxidized [2Fe-2S] ferredoxin (R12424, EC 2.8.1.8). Catalysed by lipoyl synthase: lipA.

## Glutathione biosynthesis, glutamate => glutathione (module M00118, complete in this genome)
Step 1: L-Glutamate => gamma-L-Glutamyl-L-cysteine. ATP + L-Glutamate + L-Cysteine <=> ADP + Orthophosphate + gamma-L-Glutamyl-L-cysteine (R00894, EC 6.3.2.2). Catalysed by glutamate---cysteine ligase: HPTL_2064.
Step 2: gamma-L-Glutamyl-L-cysteine => Glutathione. ATP + gamma-L-Glutamyl-L-cysteine + Glycine <=> ADP + Orthophosphate + Glutathione (R00497, EC 6.3.2.3). Catalysed by glutathione synthase: HPTL_2065.

## Cobalamin biosynthesis, anaerobic, uroporphyrinogen III => sirohydrochlorin => cobyrinate a,c-diamide (module M00924, partly present)
Step 1: Uroporphyrinogen III => Precorrin 2. 2 S-Adenosyl-L-methionine + Uroporphyrinogen III <=> 2 S-Adenosyl-L-homocysteine + Precorrin 2 (R03194, EC 2.1.1.107). Catalysed by uroporphyrin-III C-methyltransferase: hemX (HPTL_0297).
Step 2: Precorrin 2 => Sirohydrochlorin. Reaction R03947. No gene is listed for this step.
Step 3: Sirohydrochlorin => Cobalt-sirohydrochlorin. Sirohydrochlorin + Cobalt ion <=> Cobalt-sirohydrochlorin + 2 H+ (R05807, EC 4.99.1.3). Catalysed by sirohydrochlorin cobaltochelatase: cbiX (HPTL_1285), HPTL_1950.
Step 4: Cobalt-sirohydrochlorin => Cobalt-factor III. Cobalt-sirohydrochlorin + S-Adenosyl-L-methionine <=> Cobalt-factor III + S-Adenosyl-L-homocysteine (R05808, EC 2.1.1.151). Catalysed by precorrin-2/cobalt-factor-2 C20-methyltransferase: HPTL_1954.
Step 5: Cobalt-factor III => Cobalt-precorrin 4. S-Adenosyl-L-methionine + Cobalt-factor III + Reduced acceptor <=> S-Adenosyl-L-homocysteine + Cobalt-precorrin 4 + Acceptor (R11580, EC 2.1.1.272). Catalysed by precorrin-3B C17-methyltransferase / cobalt-factor III methyltransferase: cobJ (HPTL_1956).
Step 6: Cobalt-precorrin 4 => Cobalt-precorrin 5A. Cobalt-precorrin 4 + S-Adenosyl-L-methionine <=> Cobalt-precorrin 5A + S-Adenosyl-L-homocysteine (R05810, EC 2.1.1.271). Catalysed by precorrin-4/cobalt-precorrin-4 C11-methyltransferase: HPTL_1949.
Step 7: Cobalt-precorrin 5A => Cobalt-precorrin 5B. Cobalt-precorrin 5A + H2O <=> Cobalt-precorrin 5B + Acetaldehyde (R07772, EC 3.7.1.12). Catalysed by cobalt-precorrin 5A hydrolase: cbiG (HPTL_1955).
Step 8: Cobalt-precorrin 5B => Cobalt-precorrin 6. Cobalt-precorrin 5B + S-Adenosyl-L-methionine <=> Cobalt-precorrin 6 + S-Adenosyl-L-homocysteine (R07773, EC 2.1.1.195). Catalysed by cobalt-precorrin-5B (C1)-methyltransferase: HPTL_1952.
Step 9: Cobalt-precorrin 6 => Cobalt-dihydro-precorrin 6. Reaction R05812. No gene is listed for this step.
Step 10: Cobalt-dihydro-precorrin 6 => Cobalt-precorrin 7. Cobalt-dihydro-precorrin 6 + S-Adenosyl-L-methionine <=> Cobalt-precorrin 7 + S-Adenosyl-L-homocysteine + CO2 (R07774, EC 2.1.1.196). Catalysed by precorrin-6B C5,15-methyltransferase / cobalt-precorrin-6B C5,C15-methyltransferase: HPTL_1953.
Step 11: Cobalt-precorrin 7 => Cobalt-precorrin 8. Cobalt-precorrin 7 + S-Adenosyl-L-methionine <=> Cobalt-precorrin 8 + S-Adenosyl-L-homocysteine (R07775, EC 2.1.1.289). Catalysed by precorrin-6B C5,15-methyltransferase / cobalt-precorrin-6B C5,C15-methyltransferase: HPTL_1953.
Step 12: Cobalt-precorrin 8 <=> Cobyrinate (R05814, EC 5.4.99.60). Catalysed by precorrin-8X/cobalt-precorrin-8 methylmutase: HPTL_1951.
Step 13: Cobyrinate => Cob(II)yrinate a,c diamide. Cobyrinate + 2 L-Glutamine + 2 ATP + 2 H2O <=> Cob(II)yrinate a,c diamide + 2 L-Glutamate + 2 ADP + 2 Orthophosphate (R05815, EC 6.3.5.11). Catalysed by cobyrinic acid a,c-diamide synthase: HPTL_1938.

## Riboflavin biosynthesis, plants and bacteria, GTP => riboflavin/FMN/FAD (module M00125, partly present)
Step 1: GTP => 2,5-Diamino-6-(5-phospho-D-ribosylamino)pyrimidin-4(3H)-one. GTP + 4 H2O <=> Formate + 2,5-Diamino-6-(5-phospho-D-ribosylamino)pyrimidin-4(3H)-one + 2 Orthophosphate (R00425, EC 3.5.4.25). Catalysed by 3,4-dihydroxy 2-butanone 4-phosphate synthase / GTP cyclohydrolase II: HPTL_2038.
Step 2: 2,5-Diamino-6-(5-phospho-D-ribosylamino)pyrimidin-4(3H)-one => 5-Amino-6-(5'-phosphoribosylamino)uracil. 2,5-Diamino-6-(5-phospho-D-ribosylamino)pyrimidin-4(3H)-one + H2O <=> 5-Amino-6-(5'-phosphoribosylamino)uracil + Ammonia (R03459, EC 3.5.4.26). Catalysed by diaminohydroxyphosphoribosylaminopyrimidine deaminase / 5-amino-6-(5-phosphoribosylamino)uracil reductase: ribD (HPTL_1284).
Step 3: 5-Amino-6-(5'-phosphoribosylamino)uracil => 5-Amino-6-(5'-phospho-D-ribitylamino)uracil. 5-Amino-6-(5'-phospho-D-ribitylamino)uracil + NADP+ <=> 5-Amino-6-(5'-phosphoribosylamino)uracil + NADPH + H+ (R03458, EC 1.1.1.193). Catalysed by diaminohydroxyphosphoribosylaminopyrimidine deaminase / 5-amino-6-(5-phosphoribosylamino)uracil reductase: ribD.
Step 4: 5-Amino-6-(5'-phospho-D-ribitylamino)uracil => 5-Amino-6-(1-D-ribitylamino)uracil. Reaction R07280. No gene is listed for this step.
Step 5: New starting compound: D-Ribulose 5-phosphate => L-3,4-Dihydroxybutan-2-one 4-phosphate. D-Ribulose 5-phosphate <=> L-3,4-Dihydroxybutan-2-one 4-phosphate + Formate (R07281, EC 4.1.99.12). Catalysed by 3,4-dihydroxy 2-butanone 4-phosphate synthase / GTP cyclohydrolase II: HPTL_2038.
Step 6: 5-Amino-6-(1-D-ribitylamino)uracil + L-3,4-Dihydroxybutan-2-one 4-phosphate => 6,7-Dimethyl-8-(D-ribityl)lumazine. 5-Amino-6-(1-D-ribitylamino)uracil + L-3,4-Dihydroxybutan-2-one 4-phosphate <=> 6,7-Dimethyl-8-(D-ribityl)lumazine + 2 H2O + Orthophosphate (R04457, EC 2.5.1.78). Catalysed by 6,7-dimethyl-8-ribityllumazine synthase: ribH (HPTL_2035).
Step 7: 6,7-Dimethyl-8-(D-ribityl)lumazine => Riboflavin. 2 6,7-Dimethyl-8-(D-ribityl)lumazine <=> Riboflavin + 5-Amino-6-(1-D-ribitylamino)uracil (R00066, EC 2.5.1.9). Catalysed by riboflavin synthase: HPTL_2039.
